One subsystem of GCA_025147485.1 (dienerlab/2026_strain_course), a genome-scale metabolic model of an organism or community that the file does not name: 3 reactions and 2 genes.

1. Formate:tetrahydrofolate ligase (ADP-forming), EC 6.3.4.3
   ATP + Formate + Tetrahydrofolate => ADP + Phosphate + 10-Formyltetrahydrofolate  (cytosol)
   Genes: CP102263_1_2813

2. 5,10-Methenyltetrahydrofolate 5-hydrolase(decyclizing), EC 3.5.4.9
   H2O + 5-10-Methenyltetrahydrofolate <=> H+ + 10-Formyltetrahydrofolate  (cytosol)
   Genes: CP102263_1_3412

3. 5,10-methylenetetrahydrofolate:NADP+ oxidoreductase, EC 1.5.1.5
   NADP + 5-10-Methylenetetrahydrofolate <=> NADPH + 5-10-Methenyltetrahydrofolate  (cytosol)
   Genes: CP102263_1_3412

Genes: CP102263_1_2813, CP102263_1_3412

Subsystem: reductive acetyl coenzyme A pathway I (homoacetogenic bacteria)